Phosphatidylethanolamine Biosynthesis PE(20:3(5Z,8Z,11Z)/16:1(9Z)) (PW168605)

Organism: Rattus norvegicus
Category: Metabolic
Propagated by homology from PW016366

Summary
Phosphatidylethanolamines (PE) are a class of phospholipids that incorporate a phosphoric acid headgroup into a diacylglycerol backbone. They are the second most abundant phospholipid in eukaryotic cell membranes, and contrary to phosphatidylcholine, it is concentrated with phosphatidylserine in the cell membrane's inner leaflet. In Homo sapiens, there exist two phosphatidylethanolamine biosynthesis pathways. In the visualization, all enzymes that are dark green in colour are membrane-localized. The first pathway synthesizes phosphatidylethanolamine from ethanolamine via the Kennedy pathway. First, the cytosol-localized enzyme choline/ethanolamine kinase catalyzes the conversion of choline into phosphocholine. Second, choline-phosphate cytidylyltransferase, localized to the endoplasmic reticulum membrane, catalyzes the conversion of phosphocholine to CDP-choline. Last, choline/ethanolaminephosphotransferase catalyzes phosphatidylcholine biosynthesis from CDP-choline. It requires either magnesium or manganese ions as cofactors. Phosphatidylethanolamine is also synthesized from phosphatidylserine at the mitochondrial inner membrane by phosphatidylserine decarboxylase. Phosphatidylserine, itself, is synthesized using a base-exchange reaction with phosphatidylcholine. This reaction is catalyzed by phosphatidylserine synthase which is located in the endoplasmic reticulum membrane.

Proteins
Choline/ethanolamine kinase; Choline-phosphate cytidylyltransferase B; PhosphatidylSerine SYnthase; Choline/EthanolaminePhosphoTransferase

Genes in the diagram
Etnk2, Pcyt1b, Ptdss1, Pisd, Selenoi

Metabolites
Adenosine diphosphate; Adenosine triphosphate; Carbon dioxide; CDP-ethanolamine; Choline; Cytidine monophosphate; Cytidine triphosphate; DG(20:3(5Z,8Z,11Z)/16:1(9Z)/0:0); Ethanolamine; Hydrogen Ion; L-Serine; O-Phosphoethanolamine; PC(20:3(5Z,8Z,11Z)/16:1(9Z)); PE(20:3(5Z,8Z,11Z)/16:1(9Z)); Phosphatidylcholine; PS(20:3(5Z,8Z,11Z)/16:1(9Z)); Pyrophosphate

Reactions among these elements
1. Ethanolamine + Adenosine triphosphate => O-Phosphoethanolamine + Adenosine diphosphate + Hydrogen Ion; enzyme: Choline/ethanolamine kinase (Chka)
2. CDP-ethanolamine + DG(20:3(5Z,8Z,11Z)/16:1(9Z)/0:0) => Cytidine monophosphate + PE(20:3(5Z,8Z,11Z)/16:1(9Z)); enzyme: Choline/ethanolaminephosphotransferase
3. PC(20:3(5Z,8Z,11Z)/16:1(9Z)) + L-Serine => Choline + PS(20:3(5Z,8Z,11Z)/16:1(9Z)); enzyme: Phosphatidylserine synthase
4. PS(20:3(5Z,8Z,11Z)/16:1(9Z)) => PE(20:3(5Z,8Z,11Z)/16:1(9Z)) + Carbon dioxide; enzyme: Phosphatidylserine decarboxylase